AGORA2 Escherichia coli 97 0010: Pentose phosphate pathway
Organism: Escherichia coli 97 0010
27 reactions and 36 genes.

1. 5-dehydro-D-gluconate reductase (5DGLCNR), EC 1.1.1.69
   5-Dehydro-D-gluconate + H+ + NADPH <=> D-gluconate + NADP+  (cytosol)

2. gluconokinase (GNK), EC 2.7.1.12
   ATP + D-gluconate => 6-Phospho-D-gluconate + ADP + H+  (cytosol)
   Genes: (WP_000108330.1 or EC970010_RS22885) or (EC970010_RS22885 or WP_000108330.1)

3. 6-phosphogluconate dehydratase (EDD), EC 4.2.1.12
   6-Phospho-D-gluconate => 2-Dehydro-3-deoxy-D-gluconate 6-phosphate + H2O  (cytosol)
   Genes: 1005419.3.2386_2.peg

4. 2-dehydro-3-deoxy-phosphogluconate aldolase (EDA), EC 4.1.2.14
   2-Dehydro-3-deoxy-D-gluconate 6-phosphate => Glyceraldehyde 3-phosphate + Pyruvate  (cytosol)

5. 2-Deoxy-D-ribose-5-phosphate acetaldehyde-lyase (DRPAr), EC 4.1.2.4
   2-deoxy-D-ribose 5-phosphate(2-) <=> Acetaldehyde + Glyceraldehyde 3-phosphate  (cytosol)
   Genes: EC970010_RS28395

6. Transaldolase (TALA), EC 2.2.1.2
   Glyceraldehyde 3-phosphate + Sedoheptulose 7-phosphate <=> D-Erythrose 4-phosphate + D-Fructose 6-phosphate  (cytosol)
   Genes: 1005419.3.3154_41.peg or 1005419.3.5246_41.peg

7. Sedoheptulose 1,7-bisphosphate D-glyceraldehyde-3-phosphate-lyase (FBA3), EC 4.1.2.13
   Sedoheptulose 1,7-bisphosphate <=> Dihydroxyacetone phosphate + D-Erythrose 4-phosphate  (cytosol)
   Genes: (EC970010_RS20040 or EC970010_RS30870) or EC970010_RS15180 or WP_000440775.1

8. Transketolase (TKT2), EC 2.2.1.1
   D-Erythrose 4-phosphate + D-xylulose 5-phosphate(2-) <=> D-Fructose 6-phosphate + Glyceraldehyde 3-phosphate  (cytosol)
   Genes: 1005419.3.3155_42.peg or 1005419.3.3640_42.peg

9. D-xylulose-5-phosphate:thiamin diphosphate glycolaldehydetransferase (TDPGAT)
   H+ + Thiamine diphosphate + D-xylulose 5-phosphate(2-) <=> alpha,beta-Dihydroxyethyl-ThDP + Glyceraldehyde 3-phosphate  (cytosol)
   Genes: WP_000006821.1

10. Transketolase (TKT1), EC 2.2.1.1
   alpha-D-Ribose 5-phosphate + D-xylulose 5-phosphate(2-) <=> Glyceraldehyde 3-phosphate + Sedoheptulose 7-phosphate  (cytosol)
   Genes: 1005419.3.3155_42.peg or 1005419.3.3640_42.peg

11. ATPSedoheptulose 7-phosphate 1-phosphotransferase (PFK_3), EC 2.7.1.11
   ATP + Sedoheptulose 7-phosphate => ADP + H+ + Sedoheptulose 1,7-bisphosphate  (cytosol)
   Genes: EC970010_RS25930

12. Phosphogluconate Dehydrogenase (GND), EC 1.1.1.351, 1.1.1.44
   6-Phospho-D-gluconate + NADP+ => CO2 + NADPH + D-ribulose 5-phosphate(2-)  (cytosol)
   Genes: 1005419.3.2644_18.peg

13. Ribulose 5-Phosphate 3-Epimerase (RPE), EC 5.1.3.1
   D-ribulose 5-phosphate(2-) <=> D-xylulose 5-phosphate(2-)  (cytosol)
   Genes: EC970010_RS22605 or WP_000816280.1

14. Ribose-5-Phosphate Isomerase (RPI), EC 5.3.1.6
   alpha-D-Ribose 5-phosphate <=> D-ribulose 5-phosphate(2-)  (cytosol)

15. Deoxyribokinase (DRBK), EC 2.7.1.15
   ATP + 2-deoxy-D-ribose => 2-deoxy-D-ribose 5-phosphate(2-) + ADP + H+  (cytosol)
   Genes: WP_000621641.1 or EC970010_RS25090 or WP_001300603.1

16. 2-Deoxy-D-Ribose 1-Phosphate 1, 5-Phosphomutase Ec:5.4.2.7 (r0570)
   2-Deoxy-D-ribose 1-phosphate <=> 2-deoxy-D-ribose 5-phosphate(2-)  (cytosol)
   Genes: (WP_000816471.1 or EC970010_RS28405) or EC970010_RS27205

17. glucose 6-phosphate dehydrogenase (G6PDH2)
   D-Glucose 6-phosphate + NADP+ => 6-phospho-D-glucono-1,5-lactone + H+ + NADPH  (cytosol)
   Genes: EC970010_RS13430 or WP_000301737.1

18. 6-Phosphogluconolactonase (PGL), EC 3.1.1.31
   6-phospho-D-glucono-1,5-lactone + H2O => 6-Phospho-D-gluconate + H+  (cytosol)
   Genes: 1005419.3.866_32.peg

19. Glucose dehydrogenase (ubiquinone-8 as acceptor), periplasmatic (GLCDepp)
   D-glucose [periplasm] + H2O [periplasm] + Ubiquinone-8 [cytosol] => D-gluconate [periplasm] + H+ [periplasm] + Ubiquinol-8 [cytosol]

20. ATP:Sedoheptulose 1-Phosphotransferase (HMR_9800), EC 2.7.1.3
   Sedoheptulose + ATP <=> Sedoheptulose 1-phosphate + ADP + H+  (cytosol)
   Genes: EC970010_RS26260

21. L-idonate 5-dehydrogenase (IDOND), EC 1.1.1.264
   5-Dehydro-D-gluconate + H+ + NADH <=> L-Idonate + NAD+  (cytosol)

22. Phosphopentomutase (PPM), EC 5.4.2.-, 5.4.2.2, 5.4.2.7
   alpha-D-Ribose 1-phosphate <=> alpha-D-Ribose 5-phosphate  (cytosol)
   Genes: (EC970010_RS28405 or WP_000816471.1) or (EC970010_RS10285 or WP_000775783.1) or EC970010_RS27205

23. Phosphoribosylpyrophosphate Synthetase (PRPPS), EC 2.7.6.1
   ATP + alpha-D-Ribose 5-phosphate <=> AMP + H+ + 5-Phospho-alpha-D-ribose 1-diphosphate  (cytosol)
   Genes: WP_001298109.1 or EC970010_RS09155

24. Ribokinase (RBK), EC 2.7.1.15
   ATP + D-ribose => ADP + H+ + alpha-D-Ribose 5-phosphate  (cytosol)
   Genes: WP_000621641.1 or EC970010_RS25090 or WP_001300603.1

25. D-Ribulokinase (RBK_D), EC 2.7.1.47
   ATP + D-ribulose => ADP + H+ + D-ribulose 5-phosphate(2-)  (cytosol)
   Genes: (EC970010_RS00705 or WP_000951872.1) or (WP_001195634.1 or EC970010_RS15215)

26. L-ribulokinase (L-ribulose) (RBK_L1), EC 2.7.1.16
   ATP + L-Ribulose => ADP + H+ + L-Ribulose 5-phosphate  (cytosol)
   Genes: EC970010_RS00705 or WP_000951872.1

27. Xylulokinase (XYLK), EC 2.7.1.17
   ATP + D-xylulose => ADP + H+ + D-xylulose 5-phosphate(2-)  (cytosol)
   Genes: EC970010_RS23785